AGORA2 Lactobacillus jensenii SJ 7A US: Purine catabolism
Organism: Lactobacillus jensenii SJ 7A US
4 reactions and 9 genes.
Reactions are grouped by the subsystem they have in other AGORA2 strains.

1. Adenosine Deaminase (ADA), EC 3.5.4.4
   Adenosine + H2O + H+ -> Inosine + Ammonium  (cytoplasm)
   Genes: add [WP_006585078.1] or HMPREF0527_RS01785
   Rhea 24411; KEGG R01560; MetaNetX MNXR95432

2. adenosine hydrolase (ADNUC), EC 3.2.2.8
   Adenosine + H2O -> Adenine + D-ribose  (cytoplasm)
   Genes: HMPREF0527_RS04495 or BUE77_RS02835 [WP_006587983.1] or HMPREF0527_RS01645 or HMPREF0527_RS03380
   MetaNetX MNXR68287

3. Guanine Deaminase (GUAD), EC 3.5.4.3
   Guanine + H2O + H+ -> Ammonium + Xanthine  (cytoplasm)
   Genes: HMPREF0527_RS01785 or add [WP_006585078.1]
   Rhea 14668; KEGG R01676; MetaNetX MNXR100464

4. xanthine phosphoribosyltransferase (XPPT), EC 2.4.2.22, 2.4.2.8
   5-Phospho-alpha-D-ribose 1-diphosphate + Xanthine -> Diphosphate + Xanthosine 5-phosphate  (cytoplasm)
   Genes: HMPREF0527_RS01620 or HMPREF0527_RS04455 or BUE77_RS01595 [WP_006587814.1]
   KEGG R02142; MetaNetX MNXR105243

Genes: add, HMPREF0527_RS01785, HMPREF0527_RS04495, BUE77_RS02835, HMPREF0527_RS01645, HMPREF0527_RS03380, HMPREF0527_RS01620, HMPREF0527_RS04455, BUE77_RS01595